Desulfovibrio sp. 3_1_syn3 (cgj-tang/MAMBO_MCMC_run): genome-scale metabolic model of Desulfovibrio sp.
File Desulfovibrio_7.xml in the GitHub repository cgj-tang/MAMBO_MCMC_run.

The model has 1061 reactions, 949 metabolites and 734 genes. Metabolites by compartment: cytosol 836, extracellular 113.
The model file names no subsystems; reactions are grouped by the subsystem or pathway that their identifiers have in BiGG, VMH, KEGG or MetaCyc, so a group may be only a fragment of its pathway.

Subsystems (reactions, genes):
- Glycerophospholipid metabolism: 131, 18
- Exchange and demand reactions: 112, 0
- Fatty acid synthesis: 79, 18
- Cofactor and Prosthetic Group Biosynthesis: 70, 65
- Transport, extracellular: 68, 41
- Cell Envelope Biosynthesis: 52, 27
- Nucleotide Salvage Pathway: 50, 24
- Transport: 49, 75
- Alternate Carbon Metabolism: 22, 32
- Purine and Pyrimidine Biosynthesis: 21, 27
- Valine, leucine, and isoleucine metabolism: 19, 15
- Oxidative Phosphorylation: 19, 24
- Arginine and proline metabolism: 17, 30
- Glycolysis / Gluconeogenesis: 17, 24
- Tyrosine, Tryptophan, and Phenylalanine Metabolism: 16, 18
- Peptide metabolism: 15, 3
- Reactions with no subsystem: 14, 16
- Cell wall biosynthesis: 13, 5
- Exchange/demand reaction: 12, 110
- Nucleotide interconversion: 11, 4
- Threonine and Lysine Metabolism: 11, 11
- Histidine metabolism: 11, 13
- Pyruvate metabolism: 10, 17
- Folate Metabolism: 10, 7
- Pentose phosphate pathway: 9, 9
- Vitamins and Cofactor Biosynthesis: 9, 10
- Methionine and cysteine metabolism: 8, 9
- Alanine and Aspartate Metabolism: 7, 13
- Respiration: 7, 15
- Citric Acid Cycle: 7, 12
- Purine catabolism: 6, 4
- NAD Metabolism: 6, 7
- Porphyrin and chlorophyll metabolism: 6, 7
- Aminosugar metabolism: 5, 7
- Lipopolysaccharide Biosynthesis / Recycling: 5, 9
- Glycine and Serine Metabolism: 5, 5
- Lysine metabolism: 4, 1
- Cysteine Metabolism: 4, 5
- Methionine Metabolism: 4, 6
- Sulfur metabolism: 4, 13
- Glycine, serine, alanine, and threonine metabolism: 4, 4
- Fatty acid activation: 4, 10
- Glutamate metabolism: 4, 13
- TETRAHYDROBIOPTERIN METABOLISM: 4, 2
- Glutathione metabolism: 3, 1
- Amino Acid Metabolism: 3, 7
- Membrane Lipid Metabolism: 3, 7
- Nucleotide Metabolism: 3, 3
- Ubiquinone and other terpenoid-quinone biosynthesis: 3, 2
- Butanoate metabolism: 3, 2
- Terpenoid backbone biosynthesis: 3, 2
- COA SYNTHESIS: 3, 3
- Glyoxylate and dicarboxylate metabolism: 3, 6
- Vitamin B12 metabolism: 2, 3
- Selenoamino acid metabolism: 2, 2
- Aminosugars metabolism: 2, 5
- Phenylalanine, tyrosine and tryptophan biosynthesis: 2, 3
- Nitrogen metabolism: 2, 0
- Methane metabolism: 2, 7
- Riboflavin metabolism: 2, 2
- Fructose and mannose metabolism: 2, 2
- Starch and sucrose metabolism: 2, 2
- Purine synthesis: 2, 2
- Methylglyoxal Metabolism: 2, 2
- Purine metabolism: 2, 1
- Anaplerotic Reactions: 2, 2
- Inositol phosphate metabolism: 2, 1
- Gluconeogenesis: 2, 0
- Pentose and glucuronate interconversions: 2, 3
- Lipopolysaccharide biosynthesis: 2, 2
- ROS Detoxification: 2, 2
- Tryptophan metabolism: 2, 3
- Energy Production and Conversion: 1, 3
- Thiamine metabolism: 1, 1
- Vitamin B6 metabolism: 1, 0
- Urea cycle/amino group metabolism: 1, 1
- Biotin metabolism: 1, 1
- Transport, Inner Membrane: 1, 1
- Redox Metabolism: 1, 2
- Tetrahydrobiopterin: 1, 1
- Folate biosynthesis: 1, 1
- Fatty Acid Degradation: 1, 10
- Galactose metabolism: 1, 1
- Glycine, serine and threonine metabolism: 1, 2
- One carbon pool by folate: 1, 3
- Stickland Reaction: 1, 0
- Alternate Carbon and Nitrogen source, Dipeptide Metabolism: 1, 3
- Amino acids and related molecules: 1, 1
- Energy Metabolism: 1, 2
- Channel-type facilitator: 1, 2
- Phenylalanine metabolism: 1, 2
- Tyrosine metabolism: 1, 1
- Nucleotides and nucleic acids: 1, 1
- Nicotinate and nicotinamide metabolism: 1, 0
- Vitamin B2 metabolism: 1, 1
- Nitrate Reduction Pathway: 1, 1
- Pyrimidine synthesis: 1, 1
- aminophosphonate metabolism: 1, 1
- Peptidoglycan Metabolism: 1, 1
- TCA cycle: 1, 1
- Cofactor biosynthesis: Vitamin B12: 1, 1
- CoA Biosynthesis: 1, 1
- LIPOATE METABOLISM: 1, 1
- Nucleotides: 1, 1
- Alanine, aspartate and glutamate metabolism: 1, 1
- Cofactor and Prosthetic Group Metabolism: 1, 2
- Ubiquinone Biosynthesis: 1, 1

Biomass reaction biomass0: 0.0078094 acyl carrier protein + 0.092476 Peptidoglycan polymer (n subunits) + 0.50006 L-alanine + 0.0078094 S-Adenosyl-L-methionine + 0.28827 L-argininium(1+) + 0.23468 L-asparagine + 0.23468 L-aspartate(1-) + 40.1701 ATP + 0.0078094 calcium(2+) + 0.0078094 Chloride + 0.0078094 Coenzyme A + 0.0078094 Co2+ + 0.12988 CTP + 0.0078094 Cu2+ + 0.08898 L-cysteine + 0.011747 dATP + 0.011747 dCTP + 0.011747 dGTP + DNA replication + 0.011747 dTTP + 0.0078094 Flavin adenine dinucleotide oxidized + 0.0078094 Fe2+ + 0.0078094 Fe3+ + 0.25601 L-glutamine + 0.25601 L-glutamate(1-) + 0.5958 Glycine + 0.2091 GTP + 34.7965 Water + 0.092623 L-histidine + 0.28255 L-isoleucine + 0.0078094 potassium + 0.43866 L-leucine + 0.33355 L-lysinium(1+) + 0.14934 L-methionine + 0.0078094 magnesium + 0.0078094 Mn2+ + 0.0078094 Nicotinamide adenine dinucleotide + 0.0078094 Nicotinamide adenine dinucleotide phosphate + 0.18056 L-phenylalanine + 0.21543 L-proline + Protein biosynthesis + 0.0078094 Pyridoxal 5'-phosphate + 0.0078094 Riboflavin + RNA transcription + 0.2097 L-serine + 0.0078094 sulfate + 0.24665 L-threonine + 0.055157 L-tryptophan + 0.13425 L-tyrosine + 0.092476 Undecaprenyl diphosphate + 0.14027 UTP + 0.4116 L-valine + 0.0078094 Zinc => 0.092476 Peptidoglycan polymer (n-1 subunits) + 40 ADP + 0.0078094 apoprotein + Produced biomass + 40 proton + 39.9922 hydrogenphosphate + 0.6024 Diphosphate